Cardiolipin Biosynthesis CL(i-13:0/14:0/a-21:0/25:0) (SMP0310628)

Organism: Mus musculus
Category: Metabolite Pathway / Metabolic

Summary
Cardiolipin (CL) is an important component of the inner mitochondrial membrane where it constitutes about 20% of the total lipid composition. It is essential for the optimal function of numerous enzymes that are involved in mitochondrial energy metabolism (Wikipedia). Cardiolipin biosynthesis occurs mainly in the mitochondria, but there also exists an alternative synthesis route for CDP-diacylglycerol that takes place in the endoplasmic reticulum. This second route may supplement this pathway. All membrane-localized enzymes are coloured dark green in the image. First, dihydroxyacetone phosphate (or glycerone phosphate) from glycolysis is used by the cytosolic enzyme glycerol-3-phosphate dehydrogenase [NAD(+)] to synthesize sn-glycerol 3-phosphate. Second, the mitochondrial outer membrane enzyme glycerol-3-phosphate acyltransferase esterifies an acyl-group to the sn-1 position of sn-glycerol 3-phosphate to form 1-acyl-sn-glycerol 3-phosphate (lysophosphatidic acid or LPA). Third, the enzyme 1-acyl-sn-glycerol-3-phosphate acyltransferase converts LPA into phosphatidic acid (PA or 1,2-diacyl-sn-glycerol 3-phosphate) by esterifying an acyl-group to the sn-2 position of the glycerol backbone. PA is then transferred to the inner mitochondrial membrane to continue cardiolipin synthesis. Fourth, magnesium-dependent phosphatidate cytidylyltransferase catalyzes the conversion of PA into CDP-diacylglycerol. Fifth, CDP-diacylglycerol--glycerol-3-phosphate 3-phosphatidyltransferase synthesizes phosphatidylglycerophosphate (PGP). Sixth, phosphatidylglycerophosphatase and protein-tyrosine phosphatase dephosphorylates PGP to form phosphatidylglycerol (PG). Last, cardiolipin synthase catalyzes the synthesis of cardiolipin by transferring a phosphatidyl group from a second CDP-diacylglycerol to PG. It requires a divalent metal cation cofactor.

Proteins
Glycerol-3-phosphate dehydrogenase [NAD(+)], cytoplasmic (Gpd1, P13707); Glycerol-3-phosphate dehydrogenase [NAD(+)], cytoplasmic (Gpd1, Q5DTS5); 1-Acyl-sn-glycerol-3-phosphate acyltransferase epsilon (Agpat5, Q9D1E8); 1-acyl-sn-glycerol-3-phosphate acyltransferase epsilon (Agpat5, Q8CGN6); Phosphatidate cytidylyltransferase 2 (Cds2, Q99L43); Phosphatidate cytidylyltransferase 2 (Cds2, Q6NSU1); CDP-diacylglycerol--glycerol-3-phosphate 3-phosphatidyltransferase, mitochondrial (Pgs1, Q8BHF7); CDP-diacylglycerol--glycerol-3-phosphate 3-phosphatidyltransferase, mitochondrial (Pgs1, Q8R4R7); Phosphatidylglycerophosphatase and protein-tyrosine phosphatase 1 (Ptpmt1, Q66GT5); Phosphatidylglycerophosphatase and protein-tyrosine phosphatase 1 (Ptpmt1, Q9D622); Glycerol-3-phosphate acyltransferase; Cardiolipin synthase

Genes in the diagram
Gpam, Crls1

Metabolites
Coenzyme A; Cytidine monophosphate; Cytidine triphosphate; Dihydroxyacetone phosphate; Glycerol 3-phosphate; Hydrogen Ion; Isotridecanoyl-CoA; LysoPA(i-13:0/0:0); NAD; NADH; PG(16:0/16:0); Phosphate; Pyrophosphate; Tetradecanoyl-CoA ; Water

Reactions among these elements
1. Dihydroxyacetone phosphate + NADH => Glycerol 3-phosphate + NAD; enzyme: Glycerol-3-phosphate dehydrogenase [NAD(+)], cytoplasmic (Gpd1)
2. Isotridecanoyl-CoA + Glycerol 3-phosphate => Coenzyme A + LysoPA(i-13:0/0:0); enzyme: Glycerol-3-phosphate acyltransferase

References
PMID 3027100, PMID 3755721, PMID 3015943, PMID 1721057, PMID 16682971, PMID 16141072